Path2Models BMID000000140275: Glucosinolate biosynthesis
Organism: Thiobacillus denitrificans (strain ATCC 25259)
3 reactions and 3 genes.
The model assigns no subsystems; reactions are grouped by the KEGG pathway of their KEGG reaction, so a group may be only a fragment of its pathway. Arrows are two-way because the pipeline did not curate directions.

1. L-Valine:2-oxoglutarate aminotransferase, EC 2.6.1.42, 2.6.1.6
   3-methyl-2-oxobutanoate + L-glutamate ⇌ L-valine zwitterion + 2-oxoglutarate  (intracellular)
   Genes: Tbd_2134 or Tbd_0842 or MetaCyc_GHWG_2182_MONOMER

2. L-Isoleucine:2-oxoglutarate aminotransferase, EC 2.6.1.42, 2.6.1.67
   2-oxoglutarate + L-isoleucine zwitterion ⇌ (S)-3-methyl-2-oxovalerate + L-glutamate  (intracellular)
   Genes: Tbd_2134 or MetaCyc_GHWG_2182_MONOMER

3. L-Leucine:2-oxoglutarate aminotransferase, EC 2.6.1.42, 2.6.1.6, 2.6.1.67
   4-methyl-2-oxopentanoate + L-glutamate ⇌ L-leucine zwitterion + 2-oxoglutarate  (intracellular)
   Genes: Tbd_2134 or MetaCyc_GHWG_2182_MONOMER